Porphyrin and chlorophyll metabolism in an organism or community that the file does not name
Subsystem of ModelinRefCondition_sqdg180_c (bgoli/cbmpy-dev), a genome-scale metabolic model of an organism or community that the file does not name. It holds 19 reactions.
The model file names no subsystems; reactions are grouped by the subsystem or pathway that their identifiers have in BiGG, VMH, KEGG or MetaCyc, so a group may be only a fragment of its pathway.

- H+ + NADPH + Precorrin 6A → NADP+ + Precorrin 6B in the cytosol. precorrin-6A reductase (EC 1.3.1.54), no gene assigned.
- 2 S-Adenosyl-L-methionine + Precorrin 6B → 2 H+ + CO2 + 2 S-Adenosyl-L-homocysteine + Precorrin 8 in the cytosol. precorrin-6Y C5,15-methyltransferase (decarboxylating) (EC 2.1.1.132), no gene assigned.
- 2 ATP + H2O + 2 L-Glutamine + Reduced ferredoxin + Hydrogenobyrinate → 2 ADP + H+ + Diphosphate + 2 L-Glutamate + Oxidized ferredoxin + Hydrogenobyrinate a,c diamide in the cytosol. Hydrogenobyrinate  <=> Hydrogenobyrinate a,c diamide, no gene assigned.
- H+ + Chlorophyllide a + Phytyl diphosphate → Diphosphate + Chlorophyll a in the cytosol. chlorophyll a synthase (EC 2.5.1.62), no gene assigned.
- S-Adenosyl-L-methionine + dihydrosirohydrochlorin → H+ + S-Adenosyl-L-homocysteine + Precorrin 3 A in the cytosol. precorrin-2 C20-methyltransferase (EC 2.1.1.130), no gene assigned.
- H+ + 0.5 O2 + Precorrin 3 A → Precorrin 3B in the cytosol. Precorrin 3A + Oxygen <=> Precorrin 3B, no gene assigned.
- S-Adenosyl-L-methionine + Precorrin 3B → 3 H+ + S-Adenosyl-L-homocysteine + Precorrin 4 in the cytosol. precorrin-3B C17-methyltransferase (EC 2.1.1.131), no gene assigned.
- S-Adenosyl-L-methionine + Precorrin 4 → H+ + S-Adenosyl-L-homocysteine + Precorrin 5 in the cytosol. precorrin-4 C11-methyltransferase (EC 2.1.1.133), no gene assigned.
- ATP + H+ + Cob(I)yrinate a,c diamide → Adenosyl cobyrinate diamide + Inorganic triphosphate in the cytosol. cob(I)yrinic acid a,c-diamide adenosyltransferase (EC 2.5.1.17), no gene assigned.
- 4 H+ + Uroporphyrinogen I → 4 CO2 + Coproporphyrinogen I in the cytosol. uroporphyrinogen decarboxylase (uroporphyrinogen I) (EC 4.1.1.37), no gene assigned.
- ATP + H2O + Protoporphyrin + magnesium ⇌ ADP + 3 H+ + Phosphate + Magnesium protoporphyrin in the cytosol. Mg-protoporphyrin IX magnesium-lyase (EC 6.6.1.1), no gene assigned.
- S-Adenosyl-L-methionine + Magnesium protoporphyrin → S-Adenosyl-L-homocysteine + Magnesium protoporphyrin monomethyl ester in the cytosol. S-adenosyl-L-methionine_magnesium-protoporphyrin-IX O-methyltransferase (EC 2.1.1.11), no gene assigned.
- H2O + NADP+ + Magnesium protoporphyrin monomethyl ester → H+ + NADPH + 13(1)-Hydroxy-magnesium-protoporphyrin IX 13-monomethyl ester in the cytosol. magnesium-protoporphyrin-IX 13-monomethyl ester,NADPH_h2o oxidoreductase (hydroxylating), no gene assigned.
- H+ + O2 + NADPH + 13(1)-Hydroxy-magnesium-protoporphyrin IX 13-monomethyl ester → 2 H2O + NADP+ + 13(1)-Oxo-magnesium-protoporphyrin IX 13-monomethyl ester in the cytosol. magnesium-protoporphyrin-IX 13-monomethyl ester,NADPH_oxygen oxidoreductase (hydroxylating) (EC 1.14.13.81), no gene assigned.
- H+ + O2 + NADPH + 13(1)-Oxo-magnesium-protoporphyrin IX 13-monomethyl ester → 2 H2O + NADP+ + Divinylprotochlorophyllide in the cytosol. magnesium-protoporphyrin-IX 13-monomethyl ester NADPH_oxygen oxidoreductase (hydroxylating) (EC 1.14.13.81), no gene assigned.
- H+ + NADPH + Divinylprotochlorophyllide → NADP+ + Protochlorophyllide in the cytosol. divinyl protochlorophyllide a 8-vinyl-reductase (EC 1.3.1.75), no gene assigned.
- NADP+ + 13(1)-Oxo-magnesium-protoporphyrin IX 13-monomethyl ester → H+ + NADPH + Divinylprotochlorophyllide in the cytosol. magnesium-protoporphyrin-IX 13-monomethyl ester,NADPH, no gene assigned.
- NADP+ + 13(1)-Hydroxy-magnesium-protoporphyrin IX 13-monomethyl ester → H+ + NADPH + 13(1)-Oxo-magnesium-protoporphyrin IX 13-monomethyl ester in the cytosol. magnesium-protoporphyrin-IX 13-monomethyl ester,NADPH, no gene assigned.
- H+ + O2 + NADPH + Magnesium protoporphyrin monomethyl ester → H2O + NADP+ + 13(1)-Hydroxy-magnesium-protoporphyrin IX 13-monomethyl ester in the cytosol. magnesium-protoporphyrin-IX 13-monomethyl ester,NADPH_oxygen oxidoreductase (hydroxylating) (EC 1.14.13.81), no gene assigned.